A KEGG organism pathway
Organism: Streptomyces sp. Go40/10 (Prokaryotes > Bacteria > Actinomycetota > Streptomyces)
Derived from the reference map by orthology, which does not show that the pathway is active here.
Only part of this genome's gene assignments is listed here.

## Genes
  KBP30_13260: ricin-type beta-trefoil lectin domain protein [K01201; EC 3.2.1.45]
  KBP30_35140: C1 family peptidase [K01372; EC 3.4.22.40]

This pathway is Cornified envelope formation - Streptomyces sp. Go40/10.
KEGG pathway stgo04382
Class: Organismal Systems > Development and regeneration
